One subsystem of Achromobacter xylosoxidans GCA_027922385.1 (cristalzucsd/Achromobacter_xylosoxidans), a genome-scale metabolic model of Achromobacter xylosoxidans: 123 reactions and 50 genes.
The model file names no subsystems; reactions are grouped by the subsystem or pathway that their identifiers have in BiGG, VMH, KEGG or MetaCyc, so a group may be only a fragment of its pathway.

1. Nucleoside diphosphatase  GDP, EC 3.6.1.6, 3.6.1.5, 3.6.1.42
   GDP + H2O => H+ + Phosphate + GMP  (cytoplasm)
   Rhea 22159, 22156; KEGG R00328; MetaNetX MNXR101928

2. 5'-nucleotidase (GMP), EC 3.1.3.5
   GMP + H2O => Phosphate + Guanosine  (cytoplasm)
   Genes: G_GLK95421__46__1 or G_GLK93362__46__1
   Rhea 27715, 27716; KEGG R01227; MetaNetX MNXR100381

3. Guanosine kinase, EC 2.7.1.73
   ATP + Guanosine => H+ + ADP + GMP  (cytoplasm)
   Rhea 27711, 27710; KEGG R01228; MetaNetX MNXR100432

4. Guanylate kinase (GMP:ATP), EC 2.7.4.8
   ATP + GMP <=> ADP + GDP  (cytoplasm)
   Genes: G_GLK93412__46__1
   Rhea 20783, 20782; KEGG R00332; MetaNetX MNXR100144

5. Nucleoside diphosphatase  UDP, EC 3.6.1.6, 3.6.1.5, 3.1.3.2, 3.6.1.9
   H2O + UDP => H+ + UMP + Phosphate  (cytoplasm)
   Genes: G_GLK93948__46__1
   KEGG R00155; MetaNetX MNXR101931

6. 5'-nucleotidase (UMP), EC 3.1.3.5
   UMP + H2O => Phosphate + Uridine  (cytoplasm)
   Genes: G_GLK95421__46__1 or G_GLK93362__46__1
   Rhea 29362, 29360; KEGG R00963; MetaNetX MNXR102032

7. Pyrimidine-nucleoside phosphorylase (uracil), EC 2.4.2.3, 2.4.2.2
   Phosphate + Uridine <=> Alpha-D-Ribose 1-phosphate + Uracil  (cytoplasm)
   Rhea 24391, 24388; KEGG R01876; MetaNetX MNXR103377

8. Purine-nucleoside phosphorylase (Adenosine), EC 2.4.2.1
   Phosphate + Adenosine <=> Alpha-D-Ribose 1-phosphate + Adenine  (cytoplasm)
   Rhea 27644, 27645; KEGG R01561; MetaNetX MNXR103343

9. Purine-nucleoside phosphorylase (Deoxyadenosine), EC 2.4.2.1
   Phosphate + Deoxyadenosine <=> 2-Deoxy-D-ribose 1-phosphate + Adenine  (cytoplasm)
   Rhea 27743, 27742; KEGG R02557; MetaNetX MNXR103344

10. Deoxyuridine phosphorylase, EC 2.4.2.3, 2.4.2.1, 2.4.2.4, 2.4.2.2
   Deoxyuridine + Phosphate <=> 2-Deoxy-D-ribose 1-phosphate + Uracil  (cytoplasm)
   Rhea 22825, 22824; KEGG R02484; MetaNetX MNXR97818

11. Thymidine phosphorylase, EC 2.4.2.4, 2.4.2.2
   Phosphate + Thymidine <=> 2-Deoxy-D-ribose 1-phosphate + Thymine  (cytoplasm)
   Rhea 16040, 16038; KEGG R01570; MetaNetX MNXR104887

12. Uracil phosphoribosyltransferase, EC 2.4.2.9
   Uracil + 5-Phospho-alpha-D-ribose 1-diphosphate => UMP + Diphosphate  (cytoplasm)
   Genes: G_GLK96288__46__1
   Rhea 13018, 13019; KEGG R00966; MetaNetX MNXR105142

13. UMP kinase, EC 2.7.4.4, 2.7.4.22, 2.7.4.14
   UMP + ATP <=> ADP + UDP  (cytoplasm)
   Genes: G_GLK93941__46__1
   Rhea 24400, 24402; KEGG R00158; MetaNetX MNXR105118

14. Dihydrouracil dehydrogenase (NAD), EC 1.3.1.1
   NAD+ + 5,6-dihydrouracil <=> H+ + Uracil + NADH  (cytoplasm)
   Genes: G_GLK97451__46__1
   Rhea 20189, 20192; KEGG R00977; MetaNetX MNXR97816

15. Adenine phosphoribosyltransferase, EC 2.4.2.8, 2.4.2.7
   5-Phospho-alpha-D-ribose 1-diphosphate + Adenine => Diphosphate + AMP  (cytoplasm)
   Genes: G_GLK94635__46__1
   Rhea 16610, 16612; KEGG R00190; MetaNetX MNXR95482

16. Adenine deaminase, EC 3.5.4.2
   H+ + H2O + Adenine => Ammonium + Hypoxanthine  (cytoplasm)
   Rhea 23690, 23689; KEGG R01244; MetaNetX MNXR95443

17. Hypoxanthine phosphoribosyltransferase (Hypoxanthine), EC 2.4.2.8
   5-Phospho-alpha-D-ribose 1-diphosphate + Hypoxanthine => IMP + Diphosphate  (cytoplasm)
   Rhea 17976, 17974; KEGG R01132; MetaNetX MNXR100752

18. 5'-nucleotidase (IMP), EC 3.1.3.5, 3.1.3.99
   IMP + H2O => Phosphate + Inosine  (cytoplasm)
   Genes: G_GLK95421__46__1 or G_GLK93362__46__1
   Rhea 27721, 27718; KEGG R01126; MetaNetX MNXR102030

19. Purine-nucleoside phosphorylase (Inosine), EC 2.4.2.15, 2.4.2.1
   Phosphate + Inosine <=> Alpha-D-Ribose 1-phosphate + Hypoxanthine  (cytoplasm)
   Rhea 27649, 27647; KEGG R01863; MetaNetX MNXR103347

20. Hypoxanthine dehydrogenase, EC 1.17.1.4
   NAD+ + H2O + Hypoxanthine => H+ + Xanthine + NADH  (cytoplasm)
   Genes: G_GLK95750__46__1
   Rhea 24671, 24672; KEGG R01768; MetaNetX MNXR100747

21. Xanthine phosphoribosyltransferase, EC 2.4.2.8, 2.4.2.22
   Xanthine + 5-Phospho-alpha-D-ribose 1-diphosphate => Diphosphate + Xanthosine 5'-phosphate  (cytoplasm)
   Genes: G_GLK93191__46__1
   Rhea 10800, 10803; KEGG R02142; MetaNetX MNXR105243

22. 5'-nucleotidase (XMP), EC 3.1.3.5
   Xanthosine 5'-phosphate + H2O => Xanthosine + Phosphate  (cytoplasm)
   Genes: G_GLK95421__46__1 or G_GLK93362__46__1
   Rhea 28532, 28530; KEGG R02719; MetaNetX MNXR102029

23. Xanthine dehydrogenase, EC 1.17.1.4
   Xanthine + NAD+ + H2O => H+ + NADH + Urate  (cytoplasm)
   Genes: G_GLK95750__46__1
   Rhea 16669, 16670; KEGG R02103; MetaNetX MNXR105225

24. Insosine kinase, EC 2.7.1.73
   ATP + Inosine => H+ + IMP + ADP  (cytoplasm)
   Rhea 21142, 21143; KEGG R01131; MetaNetX MNXR100845

25. Uridine kinase  ATPUridine, EC 2.7.1.48, 2.7.1.213
   ATP + Uridine => H+ + UMP + ADP  (cytoplasm)
   Rhea 16828, 16826; KEGG R00964; MetaNetX MNXR105162

26. Nucleoside triphosphate tripolyhydrolase
   H2O + GTP => Inorganic triphosphate + Guanosine  (cytoplasm)
   Genes: G_GLK94422__46__1
   Rhea 30562, 30559; MetaNetX MNXR102058

27. Ribonucleoside-diphosphate reductase (ADP), EC 1.17.4.1
   ADP + Reduced thioredoxin => DADP + Oxidized thioredoxin + H2O  (cytoplasm)
   Genes: G_GLK98129__46__1 and G_GLK98128__46__1
   KEGG R02017; MetaNetX MNXR104060

28. Nucleoside-diphosphate kinase (ATP:dADP), EC 2.7.4.6
   DADP + ATP <=> ADP + DATP  (cytoplasm)
   Genes: G_GLK93176__46__1
   Rhea 27675, 27674; KEGG R01137; MetaNetX MNXR101940

29. DATP amine hydrolysis (spontaneous)
   H+ + DATP + H2O => Ammonium + DITP(4-)  (cytoplasm)
   Genes: none (spontaneous)
   MetaNetX MNXR97174

30. Nucleoside triphosphate pyrophosphorylase (ditp), EC 3.6.1.66, 3.6.1.-
   DITP(4-) + H2O => H+ + DIMP C10H12N4O7P + Diphosphate  (cytoplasm)
   Genes: G_GLK93425__46__1
   Rhea 28343, 28342; KEGG R03531; MetaNetX MNXR102050

31. 5'-nucleotidase (dIMP)
   DIMP C10H12N4O7P + H2O => Phosphate + Deoxyinosine  (cytoplasm)
   Genes: G_GLK93362__46__1
   Rhea 29386, 29384; MetaNetX MNXR102031

32. Nucleoside triphosphate pyrophosphorylase (datp), EC 3.6.1.19, 3.6.1.9
   DATP + H2O => H+ + Diphosphate + DAMP  (cytoplasm)
   Genes: G_GLK93948__46__1
   Rhea 28336, 28337; MetaNetX MNXR97173

33. 5'-nucleotidase (dAMP), EC 3.1.3.5, 3.1.3.89
   H2O + DAMP => Phosphate + Deoxyadenosine  (cytoplasm)
   Genes: G_GLK93362__46__1
   Rhea 29371, 29374; KEGG R02088; MetaNetX MNXR102036

34. Deoxyadenosine deaminase, EC 3.5.4.4
   H+ + Deoxyadenosine + H2O => Ammonium + Deoxyinosine  (cytoplasm)
   Genes: G_GLK92825__46__1
   Rhea 28193, 28190; KEGG R02556; MetaNetX MNXR97076

35. Deoxyadenylate kinase, EC 2.7.4.11, 2.7.4.13, 2.7.4.3
   ATP + DAMP <=> DADP + ADP  (cytoplasm)
   Genes: G_GLK92842__46__1
   Rhea 23100, 23103; KEGG R01547; MetaNetX MNXR96117

36. Ribonucleoside-diphosphate reductase (UDP), EC 1.17.4.1
   Reduced thioredoxin + UDP => DUDP + Oxidized thioredoxin + H2O  (cytoplasm)
   Genes: G_GLK98129__46__1 and G_GLK98128__46__1
   KEGG R02018; MetaNetX MNXR104066

37. Nucleoside-diphosphate kinase (ATP:dUDP), EC 2.7.4.6
   DUDP + ATP <=> DUTP + ADP  (cytoplasm)
   Genes: G_GLK93176__46__1
   Rhea 28584, 28583; KEGG R02331; MetaNetX MNXR101938

38. DUTP diphosphatase, EC 3.6.1.-, 3.6.1.23, 3.6.1.9
   DUTP + H2O => H+ + Diphosphate + DUMP  (cytoplasm)
   Genes: G_GLK92890__46__1 or G_GLK93948__46__1
   Rhea 10251, 10249; KEGG R02100; MetaNetX MNXR97822

39. Thymidylate synthase, EC 2.1.1.45
   5,10-Methylenetetrahydrofolate + DUMP => DTMP + 7,8-Dihydrofolate  (cytoplasm)
   Genes: G_GLK96849__46__1
   Rhea 12106, 12104; KEGG R02101; MetaNetX MNXR104889

40. 5'-nucleotidase (dTMP), EC 3.1.3.35, 3.1.3.89, 3.1.3.5
   DTMP + H2O => Phosphate + Thymidine  (cytoplasm)
   Genes: G_GLK93362__46__1
   Rhea 11081, 11083; KEGG R01569; MetaNetX MNXR102035

41. Thymidine kinase (ATP:thymidine), EC 2.7.1.145, 2.7.1.21
   Thymidine + ATP => H+ + ADP + DTMP  (cytoplasm)
   Genes: G_GLK95664__46__1 or G_GLK96899__46__1
   Rhea 19130, 19132; KEGG R01567; MetaNetX MNXR104885

42. DTMP kinase, EC 2.7.4.13, 2.7.4.12, 2.7.4.9
   ATP + DTMP <=> ADP + DTDP  (cytoplasm)
   Genes: G_GLK93909__46__1
   Rhea 13520, 13518; KEGG R02094; MetaNetX MNXR97804

43. Nucleoside-diphosphate kinase (ATP:dTDP), EC 2.7.4.6
   ATP + DTDP <=> ADP + DTTP  (cytoplasm)
   Genes: G_GLK93176__46__1
   Rhea 27682, 27684; KEGG R02093; MetaNetX MNXR101937

44. Nucleoside triphosphate pyrophosphorylase (dttp), EC 3.6.1.19, 3.6.1.9
   DTTP + H2O => H+ + DTMP + Diphosphate  (cytoplasm)
   Genes: G_GLK93948__46__1
   Rhea 28537, 28534; KEGG R11323; MetaNetX MNXR97809

45. RE2954
   Phosphoenolpyruvate + H+ + DTDP => DTTP + Pyruvate  (cytoplasm)
   Genes: G_GLK96415__46__1

46. 5'-nucleotidase (dUMP), EC 3.1.3.5, 3.1.3.89
   H2O + DUMP => Deoxyuridine + Phosphate  (cytoplasm)
   Genes: G_GLK95421__46__1 or G_GLK93362__46__1
   Rhea 29358, 29355; KEGG R02102; MetaNetX MNXR102028

47. Deoxyuridine kinase (ATP:Deoxyuridine), EC 2.7.1.145, 2.7.1.21
   Deoxyuridine + ATP => H+ + ADP + DUMP  (cytoplasm)
   Genes: G_GLK97293__46__1
   Rhea 28209, 28206; KEGG R02099; MetaNetX MNXR97817

48. 5'-nucleotidase (CMP), EC 3.1.3.5, 3.1.3.91
   H2O + CMP => Cytidine + Phosphate  (cytoplasm)
   Genes: G_GLK93362__46__1
   Rhea 29370, 29368; KEGG R00511; MetaNetX MNXR102034

49. Cytidine kinase (GTP), EC 2.7.1.48, 2.7.1.213
   Cytidine + GTP => H+ + GDP + CMP  (cytoplasm)
   Genes: G_GLK94228__46__1
   Rhea 28165, 28164; KEGG R00517; MetaNetX MNXR97042

50. ATP:cytidine 5'-phosphotransferase, EC 2.7.1.48, 2.7.1.213
   Cytidine + ATP => H+ + ADP + CMP  (cytoplasm)
   Rhea 24675, 24676; KEGG R00513; MetaNetX MNXR97041

51. 5'-nucleotidase (AMP), EC 3.1.3.5
   H2O + AMP => Phosphate + Adenosine  (cytoplasm)
   Genes: G_GLK95421__46__1 or G_GLK93362__46__1
   Rhea 29376, 29378; KEGG R00183; MetaNetX MNXR102037

52. Adenosine kinase, EC 2.7.1.74, 2.7.1.20
   ATP + Adenosine => H+ + ADP + AMP  (cytoplasm)
   Genes: G_GLK92842__46__1
   Rhea 20827, 20824; KEGG R00185; MetaNetX MNXR95456

53. Adenosine deaminase, EC 3.5.4.4
   H+ + Adenosine + H2O => Ammonium + Inosine  (cytoplasm)
   Genes: G_GLK92825__46__1
   Rhea 24411, 24408; KEGG R01560; MetaNetX MNXR95432

54. Adenylate kinase, EC 2.7.4.3
   ATP + AMP <=> 2 ADP  (cytoplasm)
   Genes: G_GLK92842__46__1
   Rhea 12975, 12973; KEGG R00127; MetaNetX MNXR95450

55. Nucleoside-diphosphate kinase (ATP:UDP), EC 2.7.4.6
   ATP + UDP <=> ADP + UTP  (cytoplasm)
   Genes: G_GLK93176__46__1
   Rhea 25101, 25098; KEGG R00156; MetaNetX MNXR101935

56. Ribonucleoside-triphosphate reductase (UTP) (flavodoxin)
   2 Flavodoxin reduced + 2 H+ + UTP => DUTP + H2O + 2 Flavodoxin semi oxidized  (cytoplasm)
   Genes: G_GLK97453__46__1
   MetaNetX MNXR104081

57. Nucleoside triphosphate pyrophosphorylase (utp), EC 3.6.1.8, 3.6.1.9
   UTP + H2O => H+ + UMP + Diphosphate  (cytoplasm)
   Genes: G_GLK93948__46__1
   Rhea 29397, 29398; KEGG R00662; MetaNetX MNXR102055

58. Nucleoside-diphosphate kinase (ATP:GDP), EC 2.7.4.6
   ATP + GDP <=> ADP + GTP  (cytoplasm)
   Genes: G_GLK93176__46__1
   Rhea 27689, 27686; KEGG R00330; MetaNetX MNXR96119

59. ADPribose diphosphatase, EC 3.6.1.13
   ADPribose + H2O => Alpha-D-Ribose 5-phosphate + 2 H+ + AMP  (cytoplasm)
   Genes: G_GLK96555__46__1 or G_GLK96663__46__1
   MetaNetX MNXR95480

60. AMP nucleosidase, EC 3.2.2.4
   H2O + AMP => Alpha-D-Ribose 5-phosphate + Adenine  (cytoplasm)
   Genes: G_GLK93417__46__1
   MetaNetX MNXR95827

61. Cytosine deaminase, EC 3.5.4.1
   H+ + H2O + Cytosine => Ammonium + Uracil  (cytoplasm)
   Genes: G_GLK95189__46__1 or G_GLK95189__46__1 or G_GLK97212__46__1 or G_GLK97908__46__1
   Rhea 20605, 20606; KEGG R00974; MetaNetX MNXR96927

62. Ap5A hydrolase, EC 3.6.1.61
   H2O + P1,P5-Bis(5'-adenosyl) pentaphosphate => 2 H+ + ADP + ATP  (cytoplasm)
   Genes: G_GLK98100__46__1
   Rhea 30528, 30530; KEGG R09880; MetaNetX MNXR95859

63. Adenylate cyclase, EC 4.6.1.1
   ATP => Diphosphate + CAMP  (cytoplasm)
   Genes: G_GLK96900__46__1 or G_GLK96900__46__1
   Rhea 15389, 15390; KEGG R00089; MetaNetX MNXR95444

64. 3',5'-cyclic-nucleotide phosphodiesterase, EC 3.1.4.53, 3.1.4.17
   H2O + CAMP => H+ + AMP  (cytoplasm)
   Genes: G_GLK95282__46__1 or G_GLK95359__46__1
   Rhea 25278, 25280; KEGG R00191; MetaNetX MNXR95886

65. Nucleoside-triphosphatase (GTP), EC 3.6.1.5, 3.6.5.5, 3.6.1.15, 3.6.5.3, 3.6.5.1, 3.6.5.2, 3.6.5.6, 3.6.5.4
   H2O + GTP => H+ + Phosphate + GDP  (cytoplasm)
   Genes: G_GLK97692__46__1 or G_GLK95468__46__1 or G_GLK94505__46__1 or G_GLK93186__46__1
   Rhea 19669, 19671; KEGG R00335; MetaNetX MNXR102043

66. Adentylate kinase (GTP), EC 2.7.4.10, 2.7.4.4
   GTP + AMP <=> ADP + GDP  (cytoplasm)
   Genes: G_GLK92842__46__1
   Rhea 29865, 29863; MetaNetX MNXR95452

67. Gp4G hydrolase
   P1,P4-Bis(5'-guanosyl) tetraphosphate + H2O => 2 H+ + 2 GDP  (cytoplasm)
   Genes: G_GLK98100__46__1
   Rhea 30204, 30205; MetaNetX MNXR100398

68. Cytidylate kinase (CMP), EC 2.7.4.25, 2.7.4.14
   ATP + CMP <=> ADP + CDP  (cytoplasm)
   Genes: G_GLK97655__46__1
   Rhea 11603, 11601; KEGG R00512; MetaNetX MNXR97047

69. CDP phosphohydrolase, EC 3.6.1.6, 3.6.1.5
   H2O + CDP => H+ + Phosphate + CMP  (cytoplasm)
   KEGG R00514; MetaNetX MNXR96559

70. Ribonucleoside-diphosphate reductase (CDP), EC 1.17.4.1
   Reduced thioredoxin + CDP => Oxidized thioredoxin + H2O + DCDP  (cytoplasm)
   Genes: G_GLK98129__46__1 and G_GLK98128__46__1
   KEGG R02024; MetaNetX MNXR104064

71. Nucleoside-diphosphate kinase (ATP:dCDP), EC 2.7.4.6
   ATP + DCDP <=> ADP + DCTP  (cytoplasm)
   Genes: G_GLK93176__46__1
   Rhea 27678, 27681; KEGG R02326; MetaNetX MNXR101939

72. DCTP deaminase, EC 3.5.4.13
   H+ + DCTP + H2O => DUTP + Ammonium  (cytoplasm)
   Genes: G_GLK96824__46__1
   Rhea 22683, 22681; KEGG R02325; MetaNetX MNXR97201

73. Nucleoside triphosphate pyrophosphorylase (dctp), EC 3.6.1.9, 3.6.1.12, 3.6.1.65
   DCTP + H2O => H+ + Diphosphate + DCMP  (cytoplasm)
   Genes: G_GLK93948__46__1
   Rhea 22637, 22636; KEGG R01668; MetaNetX MNXR97203

74. Cytidylate kinase (dCMP), EC 2.7.4.13, 2.7.4.14, 2.7.4.25
   ATP + DCMP <=> ADP + DCDP  (cytoplasm)
   Genes: G_GLK97655__46__1
   Rhea 25096, 25094; KEGG R01665; MetaNetX MNXR97053

75. 5'-nucleotidase (dCMP), EC 3.1.3.5, 3.1.3.89
   DCMP + H2O => Phosphate + Deoxycytidine  (cytoplasm)
   Genes: G_GLK95421__46__1 or G_GLK93362__46__1
   Rhea 29364, 29365; KEGG R01664; MetaNetX MNXR102033

76. Nucleoside-diphosphate kinase (ATP:CDP), EC 2.7.4.6
   ATP + CDP <=> CTP + ADP  (cytoplasm)
   Genes: G_GLK93176__46__1
   Rhea 25240, 25239; KEGG R00570; MetaNetX MNXR101936

77. Nucleoside-triphosphatase (CTP), EC 3.6.1.5, 3.6.1.15
   CTP + H2O => H+ + Phosphate + CDP  (cytoplasm)
   Genes: G_GLK97692__46__1
   Rhea 29389, 29387; KEGG R00569; MetaNetX MNXR102045

78. Ribonucleoside-diphosphate reductase (CDP) (glutaredoxin)
   Glutaredoxin (reduced) + CDP => H2O + DCDP + Glutaredoxin (oxidized)  (cytoplasm)
   Genes: G_GLK98129__46__1
   MetaNetX MNXR104065

79. Pyruvate kinase(4), EC 2.7.1.40
   Phosphoenolpyruvate + H+ + CDP => CTP + Pyruvate  (cytoplasm)
   Genes: G_GLK96415__46__1
   KEGG R00572; MetaNetX MNXR103373

80. Ribonucleoside-triphosphate reductase (CTP) (flavodoxin)
   2 Flavodoxin reduced + 2 H+ + CTP => DCTP + H2O + 2 Flavodoxin semi oxidized  (cytoplasm)
   Genes: G_GLK97453__46__1
   MetaNetX MNXR104078

81. Nucleoside triphosphate pyrophosphorylase (ctp), EC 3.6.1.8, 3.6.1.9, 3.6.1.65
   CTP + H2O => H+ + Diphosphate + CMP  (cytoplasm)
   Genes: G_GLK93948__46__1
   Rhea 27765, 27763; KEGG R00515; MetaNetX MNXR102053

82. 5'-nucleotidase (dGMP), EC 3.1.3.5, 3.1.3.89
   H2O + DGMP => Deoxyguanosine + Phosphate  (periplasm)
   Genes: G_GLK95421__46__1 or G_GLK93362__46__1
   Rhea 29382, 29380; KEGG R01968; MetaNetX MNXR102038

83. Ribonucleoside-diphosphate reductase (UDP) (glutaredoxin)
   Glutaredoxin (reduced) + UDP => DUDP + H2O + Glutaredoxin (oxidized)  (cytoplasm)
   Genes: G_GLK98129__46__1
   MetaNetX MNXR104067

84. Ribonucleoside-diphosphate reductase (ADP) (glutaredoxin)
   ADP + Glutaredoxin (reduced) => DADP + H2O + Glutaredoxin (oxidized)  (cytoplasm)
   Genes: G_GLK98128__46__1 and G_GLK98129__46__1
   MetaNetX MNXR104061

85. Ribonucleoside-diphosphate reductase (GDP) (glutaredoxin)
   Glutaredoxin (reduced) + GDP => DGDP + H2O + Glutaredoxin (oxidized)  (cytoplasm)
   Genes: G_GLK98128__46__1 and G_GLK98129__46__1
   MetaNetX MNXR104063

86. Nucleoside-diphosphate kinase (ATP:dGDP), EC 2.7.4.6
   DGDP + ATP <=> ADP + DGTP  (cytoplasm)
   Genes: G_GLK93176__46__1
   Rhea 27692, 27690; KEGG R01857; MetaNetX MNXR96118

87. Nucleoside triphosphate tripolyhydrolase, EC 3.1.5.1
   H2O + DGTP => Inorganic triphosphate + Deoxyguanosine  (cytoplasm)
   Genes: G_GLK94422__46__1
   Rhea 15196, 15195; KEGG R01856; MetaNetX MNXR102057

88. Nucleoside triphosphate pyrophosphorylase (dgtp), EC 3.6.1.-, 3.6.1.19, 3.6.1.9
   H2O + DGTP => H+ + Diphosphate + DGMP  (cytoplasm)
   Genes: G_GLK93948__46__1
   Rhea 28364, 28363; KEGG R01855; MetaNetX MNXR102049

89. 5'-nucleotidase (dGMP), EC 3.1.3.5, 3.1.3.89
   DGMP + H2O => Phosphate + Deoxyguanosine  (cytoplasm)
   Genes: G_GLK95421__46__1 or G_GLK93362__46__1
   Rhea 29382, 29380; KEGG R01968; MetaNetX MNXR102038

90. Deoxyguanylate kinase (dGMP:ATP), EC 2.7.4.13, 2.7.4.12, 2.7.4.8
   ATP + DGMP <=> ADP + DGDP  (cytoplasm)
   Genes: G_GLK93412__46__1
   Rhea 12697, 12699; KEGG R02090; MetaNetX MNXR97320

91. Guanylate cyclase, EC 4.6.1.2, 4.6.1.1
   GTP => Diphosphate + 3',5'-Cyclic GMP  (cytoplasm)
   Genes: G_GLK96900__46__1 or G_GLK96900__46__1
   Rhea 13668, 13667; KEGG R00434; MetaNetX MNXR100463

92. 3',5'-cyclic-nucleotide phosphodiesterase, EC 3.1.4.35, 3.1.4.17
   H2O + 3',5'-Cyclic GMP => H+ + GMP  (cytoplasm)
   Genes: G_GLK95282__46__1 or G_GLK95359__46__1
   Rhea 16957, 16958; KEGG R01234; MetaNetX MNXR100078

93. ATP amine hydrolysis (spontaneous), EC 3.5.4.17, 3.5.4.18
   H+ + ATP + H2O => Ammonium + ITP  (cytoplasm)
   Genes: none (spontaneous)
   Rhea 13038, 13040; KEGG R00088; MetaNetX MNXR96130

94. Adentylate kinase (ITP)
   ITP + AMP <=> ADP + IDP  (cytoplasm)
   Genes: G_GLK92842__46__1
   Rhea 29868, 29870; MetaNetX MNXR95453

95. Nucleoside-triphosphatase (ITP), EC 3.6.1.5
   H2O + ITP => H+ + Phosphate + IDP  (cytoplasm)
   Genes: G_GLK97692__46__1
   Rhea 28331, 28332; KEGG R00719; MetaNetX MNXR100892

96. Nucleoside triphosphate pyrophosphorylase (itp), EC 3.6.1.8, 3.6.1.-, 3.6.1.9
   H2O + ITP => H+ + IMP + Diphosphate  (cytoplasm)
   Genes: G_GLK93948__46__1
   Rhea 29399, 29402; KEGG R00720; MetaNetX MNXR102056

97. 5'-nucleotidase (XMP), EC 3.1.3.5
   H2O + Xanthosine 5'-phosphate => Xanthosine + Phosphate  (periplasm)
   Genes: G_GLK95421__46__1 or G_GLK93362__46__1
   Rhea 28532, 28530; KEGG R02719; MetaNetX MNXR102029

98. 5'-nucleotidase (dUMP), EC 3.1.3.5, 3.1.3.89
   DUMP + H2O => Deoxyuridine + Phosphate  (periplasm)
   Genes: G_GLK95421__46__1 or G_GLK93362__46__1
   Rhea 29358, 29355; KEGG R02102; MetaNetX MNXR102028

99. 5'-nucleotidase (UMP), EC 3.1.3.5
   H2O + UMP => Uridine + Phosphate  (periplasm)
   Genes: G_GLK95421__46__1 or G_GLK93362__46__1
   Rhea 29362, 29360; KEGG R00963; MetaNetX MNXR102032

100. 5'-nucleotidase (dCMP), EC 3.1.3.5, 3.1.3.89
   H2O + DCMP => Deoxycytidine + Phosphate  (periplasm)
   Genes: G_GLK95421__46__1 or G_GLK93362__46__1
   Rhea 29364, 29365; KEGG R01664; MetaNetX MNXR102033

101. 5'-nucleotidase (CMP), EC 3.1.3.5, 3.1.3.91
   H2O + CMP => Cytidine + Phosphate  (periplasm)
   Genes: G_GLK95421__46__1 or G_GLK93362__46__1
   Rhea 29370, 29368; KEGG R00511; MetaNetX MNXR102034

102. 5'-nucleotidase (dTMP), EC 3.1.3.35, 3.1.3.89, 3.1.3.5
   H2O + DTMP => Thymidine + Phosphate  (periplasm)
   Genes: G_GLK95421__46__1 or G_GLK93362__46__1
   Rhea 11081, 11083; KEGG R01569; MetaNetX MNXR102035

103. 5'-nucleotidase (dAMP), EC 3.1.3.5, 3.1.3.89
   H2O + DAMP => Phosphate + Deoxyadenosine  (periplasm)
   Genes: G_GLK95421__46__1 or G_GLK93362__46__1
   Rhea 29371, 29374; KEGG R02088; MetaNetX MNXR102036

104. 5'-nucleotidase (AMP), EC 3.1.3.5
   H2O + AMP => Adenosine + Phosphate  (periplasm)
   Genes: G_GLK95421__46__1 or G_GLK93362__46__1
   Rhea 29376, 29378; KEGG R00183; MetaNetX MNXR102037

105. 5'-nucleotidase (GMP), EC 3.1.3.5
   H2O + GMP => Guanosine + Phosphate  (periplasm)
   Genes: G_GLK95421__46__1 or G_GLK93362__46__1
   Rhea 27715, 27716; KEGG R01227; MetaNetX MNXR100381

106. Ribonucleoside-diphosphate reductase (GDP), EC 1.17.4.1
   GDP + Reduced thioredoxin => DGDP + Oxidized thioredoxin + H2O  (cytoplasm)
   Genes: G_GLK98129__46__1 and G_GLK98128__46__1
   KEGG R02019; MetaNetX MNXR104062

107. Guanine phosphoribosyltransferase, EC 2.4.2.8, 2.4.2.7, 2.4.2.22
   Guanine + 5-Phospho-alpha-D-ribose 1-diphosphate => Diphosphate + GMP  (cytoplasm)
   Genes: G_GLK93191__46__1 or G_GLK94635__46__1
   Rhea 25427, 25426; KEGG R01229; MetaNetX MNXR100409

108. 5'-nucleotidase (IMP), EC 3.1.3.5, 3.1.3.99
   H2O + IMP => Inosine + Phosphate  (periplasm)
   Genes: G_GLK95421__46__1 or G_GLK93362__46__1
   Rhea 27721, 27718; KEGG R01126; MetaNetX MNXR102030

109. Diguanylate cyclase
   2 GTP => Cyclic diguanosine monophosphate + 2 Diphosphate  (cytoplasm)
   Genes: G_GLK97795__46__1 or G_GLK94921__46__1
   MetaNetX MNXR97353

110. Linear diguanylate phosphodiesterase
   5-Phosphoguanylyl(3->5)guanosine + H2O => H+ + 2 GMP  (cytoplasm)
   Genes: G_GLK97972__46__1
   MetaNetX MNXR101036

111. Ribonucleoside-triphosphate reductase (ATP) (flavodoxin)
   2 Flavodoxin reduced + 2 H+ + ATP => DATP + H2O + 2 Flavodoxin semi oxidized  (cytoplasm)
   Genes: G_GLK97453__46__1
   MetaNetX MNXR104072

112. Ribonucleoside-triphosphate reductase (GTP) (flavodoxin)
   2 Flavodoxin reduced + 2 H+ + GTP => H2O + 2 Flavodoxin semi oxidized + DGTP  (cytoplasm)
   Genes: G_GLK97453__46__1
   MetaNetX MNXR104075

113. Ap4A synthetase, EC 2.7.7
   H+ + 2 ATP => Diphosphate + P1,P4-Bis(5'-adenosyl) tetraphosphate  (cytoplasm)
   Genes: G_GLK92984__46__1
   Rhea 34936, 34935; MetaNetX MNXR95858

114. Ap4A hydrolase, EC 3.6.1.41
   H2O + P1,P4-Bis(5'-adenosyl) tetraphosphate => 2 H+ + 2 ADP  (cytoplasm)
   Genes: G_GLK98100__46__1
   Rhea 24254, 24253; KEGG R00125; MetaNetX MNXR95856

115. Pyruvate kinase(2), EC 2.7.1.40
   Phosphoenolpyruvate + H+ + UDP => UTP + Pyruvate  (cytoplasm)
   Genes: G_GLK96415__46__1
   KEGG R00659; MetaNetX MNXR103372

116. Pyruvate kinase(3), EC 2.7.1.40
   Phosphoenolpyruvate + H+ + GDP => GTP + Pyruvate  (cytoplasm)
   Genes: G_GLK96415__46__1
   Rhea 30295, 30296; KEGG R00430; MetaNetX MNXR100460

117. Nicotinate-nucleotide adenylyltransferase, EC 2.7.7.18, 2.7.7.1
   H+ + ATP + Nicotinate D-ribonucleotide <=> Diphosphate + Deamino-NAD+  (cytoplasm)
   Genes: G_GLK93112__46__1
   Rhea 22863, 22861; KEGG R03005; MetaNetX MNXR101978

118. GTP amine hydrolysis (spontaneous)
   H+ + H2O + GTP => XTP + Ammonium  (cytoplasm)
   Genes: G_GLK94688__46__1
   MetaNetX MNXR100459

119. Nucleoside triphosphate pyrophosphorylase (xtp), EC 3.6.1.66, 3.6.1.-
   XTP + H2O => H+ + Diphosphate + Xanthosine 5'-phosphate  (cytoplasm)
   Genes: G_GLK93425__46__1
   Rhea 28613, 28610; KEGG R02720; MetaNetX MNXR102051

120. Peroxyaminoacrylate reductase
   NADH + Peroxyaminoacrylate => NAD+ + H2O + 3-Aminoacrylate  (cytoplasm)
   Genes: G_GLK96931__46__1
   MetaNetX MNXR103056

121. Nucleoside triphosphate pyrophosphorylase (gtp), EC 3.6.1.8, 3.6.1.-, 3.6.1.9
   H2O + GTP => H+ + Diphosphate + GMP  (cytoplasm)
   Genes: G_GLK93948__46__1
   Rhea 29391, 29392; KEGG R00426; MetaNetX MNXR102052

122. Nucleoside triphosphate pyrophosphorylase (atp), EC 3.6.1.8, 3.6.1.9
   ATP + H2O => H+ + Diphosphate + AMP  (cytoplasm)
   Genes: G_GLK93948__46__1
   Rhea 14248, 14247; KEGG R00087; MetaNetX MNXR102054

123. Guanine deaminase, EC 3.5.4.3
   H+ + Guanine + H2O => Xanthine + Ammonium  (cytoplasm)
   Genes: G_GLK97909__46__1
   Rhea 14665, 14667; KEGG R01676; MetaNetX MNXR100464

Subsystem: Nucleotide Salvage Pathway